Path2Models BMID000000141124: Nitrogen metabolism
Organism: Geobacter sp. (strain FRC-32)
13 reactions and 21 genes.
The model assigns no subsystems; reactions are grouped by the KEGG pathway of their KEGG reaction, so a group may be only a fragment of its pathway. Arrows are two-way because the pipeline did not curate directions.

- H(+) + L-glutamine zwitterion + ADP + phosphate ⇌ NH4(+) + ATP + L-glutamate in the intracellular. L-Glutamate:ammonia ligase (ADP-forming) (EC 6.3.1.2), encoded by Geob_2993.
- H(+) + 2-oxoglutarate + L-glutamine zwitterion + NADPH ⇌ NADP(+) + 2 L-glutamate in the intracellular. L-Glutamate:NADP+ oxidoreductase (transaminating) (EC 1.4.1.13), encoded by Geob_1318 or Geob_1764 or Geob_1822 or Geob_2399 or Geob_2948.
- H(+) + NADH(2-) + 2-oxoglutarate + L-glutamine zwitterion ⇌ NAD(+) + 2 L-glutamate in the intracellular. L-glutamate:NAD+ oxidoreductase (transaminating) (EC 1.4.1.14), encoded by Geob_1318 or Geob_1764 or Geob_1822 or Geob_2399 or Geob_2948.
- H2O + NAD(+) + L-glutamate ⇌ H(+) + NADH(2-) + NH4(+) + 2-oxoglutarate in the intracellular. L-glutamate:NAD+ oxidoreductase (deaminating) (EC 1.4.1.2, 1.4.1.3, 1.4.1.4), encoded by Geob_1764 or Geob_2399 or Geob_1318 or Geob_1822.
- H2O + NADP(+) + L-glutamate ⇌ H(+) + NH4(+) + 2-oxoglutarate + NADPH in the intracellular. L-Glutamate:NADP+ oxidoreductase (deaminating) (EC 1.4.1.13, 1.4.1.2, 1.4.1.3, 1.4.1.4), encoded by Geob_2399 or Geob_1318 or Geob_1764 or Geob_1822.
- 8 H(+) + 8 reduced ferredoxin + 16 H2O + 16 ATP + dinitrogen ⇌ 2 NH4(+) + 8 oxidized ferredoxin + 16 ADP + 16 phosphate + H2 in the intracellular. reduced ferredoxin:dinitrogen oxidoreductase (ATP-hydrolysing) (EC 1.18.6.1), encoded by Geob_2455 or Geob_2458 or Geob_2460 or Geob_2461 or Geob_2491 or Geob_2500 or Geob_2501 or Geob_2539 or Geob_2540 or Geob_2574 or Geob_2575 or Geob_2577.
- H2O + ATP + 6 a reduced flavodoxin + dinitrogen ⇌ 2 NH4(+) + 6 an oxidized flavodoxin + ADP + phosphate in the intracellular. Reduced flavodoxin:dinitrogen oxidoreductase (ATP-hydrolysing) (EC 1.19.6.1), encoded by Geob_2455 or Geob_2458 or Geob_2460 or Geob_2461 or Geob_2491 or Geob_2500 or Geob_2501 or Geob_2539 or Geob_2540 or Geob_2574 or Geob_2575 or Geob_2577.
- H2O + dinitrogen oxide ⇌ NH4(+) + nitric oxide in the intracellular. R09809 (EC 1.7.1.14), encoded by Geob_0018.
- H2O + 2 ferricytochrome c + dinitrogen oxide ⇌ 2 H(+) + 2 nitric oxide + 2 ferrocytochrome c in the intracellular. nitrous-oxide:ferricytochrome-c oxidoreductase (EC 1.7.2.5), encoded by Geob_0018.
- H2O + dinitrogen oxide + NAD(+) ⇌ H(+) + NADH(2-) + 2 nitric oxide in the intracellular. nitrous-oxide:NAD+ oxidoreductase (EC 1.7.1.14, 1.7.2.5, 1.7.99.7), encoded by Geob_0018.
- H2O + NADP(+) + dinitrogen oxide ⇌ H(+) + 2 nitric oxide + NADPH in the intracellular. nitrous-oxide:NADP+ oxidoreductase (EC 1.7.1.14, 1.7.2.5), encoded by Geob_0018.
- dinitrogen oxide + dinitrogen ⇌ hydrogen azide + nitric oxide in the intracellular. R09808 (EC 1.7.1.14), encoded by Geob_0018.
- H(+) + bicarbonate ⇌ CO(2) + H2O in the intracellular. carbonate hydro-lyase (carbon-dioxide-forming) (EC 1.6.5.4, 4.2.1.1), encoded by Geob_1926 or Geob_2807.